Citrate cycle (TCA cycle) in Bacteroides uniformis CL03T12C37
Subsystem of 997890.6 (emmamglass/PATHGENN), a genome-scale metabolic model of Bacteroides uniformis CL03T12C37. It holds 9 reactions and 14 genes.
The model file names no subsystems; reactions are grouped by the subsystem or pathway that their identifiers have in BiGG, VMH, KEGG or MetaCyc, so a group may be only a fragment of its pathway.
The model names genes by KEGG entries, such as scc:Spico_1310. These are probably homologs, not this organism's own genes.

reaction | equation | compartment | EC | gene rule | PMID
rxn28116_c: Pyruvic Carboxylase | H2CO3 + ATP + Pyruvate => ADP + Phosphate + Oxaloacetate + H+ | cytosol | 6.4.1.1 | scc:Spico_1310 or bun:Bun01g_24530 or bun:Bun01g_18980 or cha:CHAB381_1620 | -
rxn34204_c: Citrate Synthase | Oxaloacetate + H2O + Acetyl-CoA => Citrate + CoA + H+ | cytosol | 2.3.3.1, 2.3.3.16, 2.3.3.3 | bun:Bun01g_37700 | -
rxn33231_c: Aconitate Hydratase | Citrate <=> H2O + cis-Aconitate | cytosol | 4.2.1.3, 4.2.1.4 | bun:Bun01g_37720 | -
rxn34304_c: Aconitate Hydratase, Cytoplasmic, Putative / Citrate Hydro-Lyase/Aconitase, Putative | cis-Aconitate + H2O <=> Isocitrate | cytosol | 4.2.1.3 | bun:Bun01g_37720 | -
rxn32171_c: Isocitrate:Nadp+ Oxidoreductase | NADP + Isocitrate <=> NADPH + H+ + Oxalosuccinate | cytosol | 1.1.1.42 | bun:Bun01g_37710 | -
rxn25051_c: IDH (ambiguous) | Oxalosuccinate + H+ => CO2 + 2-Oxoglutarate | cytosol | 1.1.1.42, 4.1.1.- | bun:Bun01g_37710 | -
rxn34245_c: Malate Dehydrogenase (Nad) | NAD + L-Malate <=> NADH + Oxaloacetate + H+ | cytosol | 1.1.1.299, 1.1.1.37 | bun:Bun01g_01180 or bun:Bun01g_02910 | -
rxn30643_c: Complex_II | Succinate + Q <=> QH2 + Fumarate | cytosol | 1.3.5.1 | bun:Bun01g_06440 or bun:Bun01g_06430 or bun:Bun01g_06420 or caba:SBC2_75270 | -
rxn33856_c: Fumarate Hydratase | L-Malate <=> H2O + Fumarate | cytosol | 4.2.1.2 | bun:Bun01g_14660 | -

Genes: bun:Bun01g_37700, bun:Bun01g_37720, scc:Spico_1310, bun:Bun01g_24530, bun:Bun01g_18980, cha:CHAB381_1620, bun:Bun01g_01180, bun:Bun01g_02910, bun:Bun01g_06440, bun:Bun01g_06430, bun:Bun01g_06420, caba:SBC2_75270, bun:Bun01g_37710, bun:Bun01g_14660